# Biosynthesis of siderophore group nonribosomal peptides - Salmonella enterica subsp. enterica serovar Heidelberg CFSAN002069
KEGG pathway senh01053
Organism: Salmonella enterica subsp. enterica serovar Heidelberg CFSAN002069 (Prokaryotes > Bacteria > Enterobacteria > Salmonella)
Projected from a reference pathway through KEGG orthologs, so not all of it need apply to this organism.
Only part of this genome's gene assignments is listed here.
Class: Metabolism > Metabolism of terpenoids and polyketides

Reactions
- Chorismate <=> Isochorismate (R01717, EC 5.4.4.2). Catalysed by isochorismate synthase: CFSAN002069_05870; menaquinone-specific isochorismate synthase: CFSAN002069_20295.
- Isochorismate => (2S,3S)-2,3-Dihydro-2,3-dihydroxybenzoate. Isochorismate + H2O <=> (2S,3S)-2,3-Dihydro-2,3-dihydroxybenzoate + Pyruvate (R03037, EC 3.3.2.1). Catalysed by bifunctional isochorismate lyase / aryl carrier protein: CFSAN002069_05860.
- (2S,3S)-2,3-Dihydro-2,3-dihydroxybenzoate => 2,3-Dihydroxybenzoate. (2S,3S)-2,3-Dihydro-2,3-dihydroxybenzoate + NAD+ <=> 2,3-Dihydroxybenzoate + NADH + H+ (R01505, EC 1.3.1.28). Catalysed by 2,3-dihydro-2,3-dihydroxybenzoate dehydrogenase: CFSAN002069_05855.
- 2,3-Dihydroxybenzoate => Enterochelin. 6 ATP + 3 2,3-Dihydroxybenzoate + 3 L-Serine <=> Enterochelin + 6 AMP + 6 Diphosphate (R07644, EC 6.3.2.14). Catalysed by bifunctional isochorismate lyase / aryl carrier protein: CFSAN002069_05860; enterobactin synthetase component D / holo-[acyl-carrier protein] synthase: CFSAN002069_05925; 2,3-dihydroxybenzoate---[aryl-carrier protein] ligase: entE (CFSAN002069_05865); L-serine---[L-seryl-carrier protein] ligase: entF (CFSAN002069_05905).
